A KEGG organism pathway
Organism: Pseudomonas putida F1 (Prokaryotes > Bacteria > other Gammaproteobacteria > Pseudomonas)
Projected from a reference pathway through KEGG orthologs, so not all of it need apply to this organism.

## Reaction sequence 1
(1) Acetyl-[acyl-carrier protein] + Malonyl-[acyl-carrier protein] => Acetoacetyl-[acp]. Acetyl-[acyl-carrier protein] + Malonyl-[acyl-carrier protein] <=> Acetoacetyl-[acp] + CO2 + Acyl-carrier protein (R04355, EC 2.3.1.179, 2.3.1.41). Catalysed by 3-oxoacyl-[acyl-carrier-protein] synthase I: Pput_1693; 3-oxoacyl-[acyl-carrier-protein] synthase II: Pput_2422, Pput_2974, Pput_2975, Pput_3798.
(2) Acetoacetyl-[acp] => (3R)-3-Hydroxybutanoyl-[acyl-carrier protein]. (3R)-3-Hydroxybutanoyl-[acyl-carrier protein] + NADP+ <=> Acetoacetyl-[acp] + NADPH + H+ (R04533, EC 1.1.1.100). Catalysed by 3-oxoacyl-[acyl-carrier protein] reductase: Pput_0620, Pput_2972, Pput_3177, Pput_3800, Pput_3860.
(3) (3R)-3-Hydroxybutanoyl-[acyl-carrier protein] => But-2-enoyl-[acyl-carrier protein]. (3R)-3-Hydroxybutanoyl-[acyl-carrier protein] <=> But-2-enoyl-[acyl-carrier protein] + H2O (R04428, EC 4.2.1.59). Catalysed by 3-hydroxyacyl-[acyl-carrier protein] dehydratase / trans-2-decenoyl-[acyl-carrier protein] isomerase: Pput_1694; 3-hydroxyacyl-[acyl-carrier-protein] dehydratase: Pput_4175.
(4) But-2-enoyl-[acyl-carrier protein] => Butyryl-[acp]. Butyryl-[acp] + NAD+ <=> But-2-enoyl-[acyl-carrier protein] + NADH + H+ (R04429, EC 1.3.1.9). Catalysed by enoyl-[acyl-carrier protein] reductase / trans-2-enoyl-CoA reductase (NAD+): Pput_4497.
(5) Butyryl-[acp] + Malonyl-[acyl-carrier protein] => 3-Oxohexanoyl-[acp]. Butyryl-[acp] + Malonyl-[acyl-carrier protein] <=> 3-Oxohexanoyl-[acp] + CO2 + Acyl-carrier protein (R04952, EC 2.3.1.179, 2.3.1.41). Catalysed by 3-oxoacyl-[acyl-carrier-protein] synthase I: Pput_1693; 3-oxoacyl-[acyl-carrier-protein] synthase II: Pput_2422, Pput_2974, Pput_2975, Pput_3798.
(6) 3-Oxohexanoyl-[acp] => (3R)-3-Hydroxyhexanoyl-[acyl-carrier protein]. (3R)-3-Hydroxyhexanoyl-[acyl-carrier protein] + NADP+ <=> 3-Oxohexanoyl-[acp] + NADPH + H+ (R04953, EC 1.1.1.100). Catalysed by 3-oxoacyl-[acyl-carrier protein] reductase: Pput_0620, Pput_2972, Pput_3177, Pput_3800, Pput_3860.
(7) (3R)-3-Hydroxyhexanoyl-[acyl-carrier protein] => trans-Hex-2-enoyl-[acp]. (3R)-3-Hydroxyhexanoyl-[acyl-carrier protein] <=> trans-Hex-2-enoyl-[acp] + H2O (R04954, EC 4.2.1.59). Catalysed by 3-hydroxyacyl-[acyl-carrier protein] dehydratase / trans-2-decenoyl-[acyl-carrier protein] isomerase: Pput_1694; 3-hydroxyacyl-[acyl-carrier-protein] dehydratase: Pput_4175.
(8) trans-Hex-2-enoyl-[acp] => Hexanoyl-[acp]. Hexanoyl-[acp] + NAD+ <=> trans-Hex-2-enoyl-[acp] + NADH + H+ (R04955, EC 1.3.1.9). Catalysed by enoyl-[acyl-carrier protein] reductase / trans-2-enoyl-CoA reductase (NAD+): Pput_4497.
(9) Hexanoyl-[acp] + Malonyl-[acyl-carrier protein] => 3-Oxooctanoyl-[acp]. Hexanoyl-[acp] + Malonyl-[acyl-carrier protein] <=> 3-Oxooctanoyl-[acp] + CO2 + Acyl-carrier protein (R04957, EC 2.3.1.179, 2.3.1.41). Catalysed by 3-oxoacyl-[acyl-carrier-protein] synthase I: Pput_1693; 3-oxoacyl-[acyl-carrier-protein] synthase II: Pput_2422, Pput_2974, Pput_2975, Pput_3798.
(10) 3-Oxooctanoyl-[acp] => (3R)-3-Hydroxyoctanoyl-[acyl-carrier protein]. (3R)-3-Hydroxyoctanoyl-[acyl-carrier protein] + NADP+ <=> 3-Oxooctanoyl-[acp] + NADPH + H+ (R04536, EC 1.1.1.100). Catalysed by 3-oxoacyl-[acyl-carrier protein] reductase: Pput_0620, Pput_2972, Pput_3177, Pput_3800, Pput_3860.
(11) (3R)-3-Hydroxyoctanoyl-[acyl-carrier protein] => trans-Oct-2-enoyl-[acp]. (3R)-3-Hydroxyoctanoyl-[acyl-carrier protein] <=> trans-Oct-2-enoyl-[acp] + H2O (R04537, EC 4.2.1.59). Catalysed by 3-hydroxyacyl-[acyl-carrier protein] dehydratase / trans-2-decenoyl-[acyl-carrier protein] isomerase: Pput_1694; 3-hydroxyacyl-[acyl-carrier-protein] dehydratase: Pput_4175.
(12) trans-Oct-2-enoyl-[acp] => Octanoyl-[acp]. Octanoyl-[acp] + NAD+ <=> trans-Oct-2-enoyl-[acp] + NADH + H+ (R04958, EC 1.3.1.9). Catalysed by enoyl-[acyl-carrier protein] reductase / trans-2-enoyl-CoA reductase (NAD+): Pput_4497.
(13) Octanoyl-[acp] + Malonyl-[acyl-carrier protein] => 3-Oxodecanoyl-[acp]. Octanoyl-[acp] + Malonyl-[acyl-carrier protein] <=> 3-Oxodecanoyl-[acp] + CO2 + Acyl-carrier protein (R04960, EC 2.3.1.179, 2.3.1.41). Catalysed by 3-oxoacyl-[acyl-carrier-protein] synthase I: Pput_1693; 3-oxoacyl-[acyl-carrier-protein] synthase II: Pput_2422, Pput_2974, Pput_2975, Pput_3798.
(14) 3-Oxodecanoyl-[acp] => (3R)-3-Hydroxydecanoyl-[acyl-carrier protein]. (3R)-3-Hydroxydecanoyl-[acyl-carrier protein] + NADP+ <=> 3-Oxodecanoyl-[acp] + NADPH (R04534, EC 1.1.1.100). Catalysed by 3-oxoacyl-[acyl-carrier protein] reductase: Pput_0620, Pput_2972, Pput_3177, Pput_3800, Pput_3860.
(15) (3R)-3-Hydroxydecanoyl-[acyl-carrier protein] => trans-Dec-2-enoyl-[acp]. (3R)-3-Hydroxydecanoyl-[acyl-carrier protein] <=> trans-Dec-2-enoyl-[acp] + H2O (R04535, EC 4.2.1.59). Catalysed by 3-hydroxyacyl-[acyl-carrier protein] dehydratase / trans-2-decenoyl-[acyl-carrier protein] isomerase: Pput_1694; 3-hydroxyacyl-[acyl-carrier-protein] dehydratase: Pput_4175.
(16) trans-Dec-2-enoyl-[acp] => Decanoyl-[acp]. Decanoyl-[acp] + NAD+ <=> trans-Dec-2-enoyl-[acp] + NADH + H+ (R04961, EC 1.3.1.9). Catalysed by enoyl-[acyl-carrier protein] reductase / trans-2-enoyl-CoA reductase (NAD+): Pput_4497.
(17) Decanoyl-[acp] + Malonyl-[acyl-carrier protein] => 3-Oxododecanoyl-[acp]. Decanoyl-[acp] + Malonyl-[acyl-carrier protein] <=> 3-Oxododecanoyl-[acp] + CO2 + Acyl-carrier protein (R04963, EC 2.3.1.179, 2.3.1.41). Catalysed by 3-oxoacyl-[acyl-carrier-protein] synthase I: Pput_1693; 3-oxoacyl-[acyl-carrier-protein] synthase II: Pput_2422, Pput_2974, Pput_2975, Pput_3798.
(18) 3-Oxododecanoyl-[acp] => (3R)-3-Hydroxydodecanoyl-[acyl-carrier protein]. (3R)-3-Hydroxydodecanoyl-[acyl-carrier protein] + NADP+ <=> 3-Oxododecanoyl-[acp] + NADPH + H+ (R04964, EC 1.1.1.100). Catalysed by 3-oxoacyl-[acyl-carrier protein] reductase: Pput_0620, Pput_2972, Pput_3177, Pput_3800, Pput_3860.
(19) (3R)-3-Hydroxydodecanoyl-[acyl-carrier protein] => trans-Dodec-2-enoyl-[acp]. (3R)-3-Hydroxydodecanoyl-[acyl-carrier protein] <=> trans-Dodec-2-enoyl-[acp] + H2O (R04965, EC 4.2.1.59). Catalysed by 3-hydroxyacyl-[acyl-carrier protein] dehydratase / trans-2-decenoyl-[acyl-carrier protein] isomerase: Pput_1694; 3-hydroxyacyl-[acyl-carrier-protein] dehydratase: Pput_4175.
(20) trans-Dodec-2-enoyl-[acp] => Dodecanoyl-[acyl-carrier protein]. Dodecanoyl-[acyl-carrier protein] + NAD+ <=> trans-Dodec-2-enoyl-[acp] + NADH + H+ (R04724, EC 1.3.1.9). Catalysed by enoyl-[acyl-carrier protein] reductase / trans-2-enoyl-CoA reductase (NAD+): Pput_4497.
(21) Dodecanoyl-[acyl-carrier protein] + Malonyl-[acyl-carrier protein] => 3-Oxotetradecanoyl-[acp]. Dodecanoyl-[acyl-carrier protein] + Malonyl-[acyl-carrier protein] <=> 3-Oxotetradecanoyl-[acp] + CO2 + Acyl-carrier protein (R04726, EC 2.3.1.179, 2.3.1.41). Catalysed by 3-oxoacyl-[acyl-carrier-protein] synthase I: Pput_1693; 3-oxoacyl-[acyl-carrier-protein] synthase II: Pput_2422, Pput_2974, Pput_2975, Pput_3798.
(22) 3-Oxotetradecanoyl-[acp] => (3R)-3-Hydroxytetradecanoyl-[acyl-carrier protein]. (3R)-3-Hydroxytetradecanoyl-[acyl-carrier protein] + NADP+ <=> 3-Oxotetradecanoyl-[acp] + NADPH + H+ (R04566, EC 1.1.1.100). Catalysed by 3-oxoacyl-[acyl-carrier protein] reductase: Pput_0620, Pput_2972, Pput_3177, Pput_3800, Pput_3860.
(23) (3R)-3-Hydroxytetradecanoyl-[acyl-carrier protein] => trans-Tetradec-2-enoyl-[acp]. (3R)-3-Hydroxytetradecanoyl-[acyl-carrier protein] <=> trans-Tetradec-2-enoyl-[acp] + H2O (R04568, EC 4.2.1.59). Catalysed by 3-hydroxyacyl-[acyl-carrier protein] dehydratase / trans-2-decenoyl-[acyl-carrier protein] isomerase: Pput_1694; 3-hydroxyacyl-[acyl-carrier-protein] dehydratase: Pput_4175.
(24) trans-Tetradec-2-enoyl-[acp] => Tetradecanoyl-[acp]. Tetradecanoyl-[acp] + NAD+ <=> trans-Tetradec-2-enoyl-[acp] + NADH + H+ (R04966, EC 1.3.1.9). Catalysed by enoyl-[acyl-carrier protein] reductase / trans-2-enoyl-CoA reductase (NAD+): Pput_4497.
(25) Tetradecanoyl-[acp] + Malonyl-[acyl-carrier protein] => 3-Oxohexadecanoyl-[acp]. Tetradecanoyl-[acp] + Malonyl-[acyl-carrier protein] <=> 3-Oxohexadecanoyl-[acp] + CO2 + Acyl-carrier protein (R04968, EC 2.3.1.179, 2.3.1.41). Catalysed by 3-oxoacyl-[acyl-carrier-protein] synthase I: Pput_1693; 3-oxoacyl-[acyl-carrier-protein] synthase II: Pput_2422, Pput_2974, Pput_2975, Pput_3798.
(26) 3-Oxohexadecanoyl-[acp] => (3R)-3-Hydroxypalmitoyl-[acyl-carrier protein]. (3R)-3-Hydroxypalmitoyl-[acyl-carrier protein] + NADP+ <=> 3-Oxohexadecanoyl-[acp] + NADPH + H+ (R04543, EC 1.1.1.100). Catalysed by 3-oxoacyl-[acyl-carrier protein] reductase: Pput_0620, Pput_2972, Pput_3177, Pput_3800, Pput_3860.
(27) (3R)-3-Hydroxypalmitoyl-[acyl-carrier protein] => trans-Hexadec-2-enoyl-[acp]. (3R)-3-Hydroxypalmitoyl-[acyl-carrier protein] <=> trans-Hexadec-2-enoyl-[acp] + H2O (R04544, EC 4.2.1.59). Catalysed by 3-hydroxyacyl-[acyl-carrier protein] dehydratase / trans-2-decenoyl-[acyl-carrier protein] isomerase: Pput_1694; 3-hydroxyacyl-[acyl-carrier-protein] dehydratase: Pput_4175.
(28) trans-Hexadec-2-enoyl-[acp] => Hexadecanoyl-[acp]. Hexadecanoyl-[acp] + NAD+ <=> trans-Hexadec-2-enoyl-[acp] + NADH + H+ (R04969, EC 1.3.1.9). Catalysed by enoyl-[acyl-carrier protein] reductase / trans-2-enoyl-CoA reductase (NAD+): Pput_4497.

## Reaction sequence 2 (genes listed for only part of it)
(1) Palmitoyl-CoA => trans-Hexadec-2-enoyl-CoA. Palmitoyl-CoA + FAD <=> trans-Hexadec-2-enoyl-CoA + FADH2 (R01279, EC 1.3.8.7, 1.3.99.-). Catalysed by acyl-CoA dehydrogenase: Pput_2038, Pput_3258; acyl-CoA dehydrogenase: Pput_3822.
(2) trans-Hexadec-2-enoyl-CoA <=> (S)-3-Hydroxyhexadecanoyl-CoA. (S)-3-Hydroxyhexadecanoyl-CoA <=> trans-Hexadec-2-enoyl-CoA + H2O (R04738, EC 4.2.1.17). Catalysed by enoyl-CoA hydratase: Pput_2475, Pput_3521; 3-hydroxyacyl-CoA dehydrogenase / enoyl-CoA hydratase / 3-hydroxybutyryl-CoA epimerase / enoyl-CoA isomerase: Pput_3606.
(3) (S)-3-Hydroxyhexadecanoyl-CoA <=> 3-Oxopalmitoyl-CoA. (S)-3-Hydroxyhexadecanoyl-CoA + NAD+ <=> 3-Oxopalmitoyl-CoA + NADH + H+ (R04737, EC 1.1.1.35). Catalysed by 3-hydroxyacyl-CoA dehydrogenase / enoyl-CoA hydratase / 3-hydroxybutyryl-CoA epimerase / enoyl-CoA isomerase: Pput_3606.
(4) 3-Oxopalmitoyl-CoA <=> Tetradecanoyl-CoA + Acetyl-CoA. Tetradecanoyl-CoA + Acetyl-CoA <=> CoA + 3-Oxopalmitoyl-CoA (R03991, EC 2.3.1.16). Catalysed by acetyl-CoA acyltransferase: Pput_3605.
(5) Tetradecanoyl-CoA => trans-Tetradec-2-enoyl-CoA. Tetradecanoyl-CoA + FAD <=> trans-Tetradec-2-enoyl-CoA + FADH2 (R03990, EC 1.3.8.7, 1.3.99.-). Catalysed by acyl-CoA dehydrogenase: Pput_2038, Pput_3258; acyl-CoA dehydrogenase: Pput_3822.
(6) trans-Tetradec-2-enoyl-CoA <=> (S)-3-Hydroxytetradecanoyl-CoA. (S)-3-Hydroxytetradecanoyl-CoA <=> trans-Tetradec-2-enoyl-CoA + H2O (R04740, EC 4.2.1.17). Catalysed by enoyl-CoA hydratase: Pput_2475, Pput_3521; 3-hydroxyacyl-CoA dehydrogenase / enoyl-CoA hydratase / 3-hydroxybutyryl-CoA epimerase / enoyl-CoA isomerase: Pput_3606.
(7) (S)-3-Hydroxytetradecanoyl-CoA <=> 3-Oxotetradecanoyl-CoA. (S)-3-Hydroxytetradecanoyl-CoA + NAD+ <=> 3-Oxotetradecanoyl-CoA + NADH (R04739, EC 1.1.1.35). Catalysed by 3-hydroxyacyl-CoA dehydrogenase / enoyl-CoA hydratase / 3-hydroxybutyryl-CoA epimerase / enoyl-CoA isomerase: Pput_3606.
(8) 3-Oxotetradecanoyl-CoA <=> Lauroyl-CoA + Acetyl-CoA. Lauroyl-CoA + Acetyl-CoA <=> CoA + 3-Oxotetradecanoyl-CoA (R03858, EC 2.3.1.16). Catalysed by acetyl-CoA acyltransferase: Pput_3605.
(9) Lauroyl-CoA => 2-trans-Dodecenoyl-CoA. Lauroyl-CoA + FAD <=> 2-trans-Dodecenoyl-CoA + FADH2 (R03857, EC 1.3.8.7, 1.3.99.-). Catalysed by acyl-CoA dehydrogenase: Pput_2038, Pput_3258; acyl-CoA dehydrogenase: Pput_3822.
(10) 2-trans-Dodecenoyl-CoA <=> (S)-3-Hydroxydodecanoyl-CoA. (S)-3-Hydroxydodecanoyl-CoA <=> 2-trans-Dodecenoyl-CoA + H2O (R04170, EC 4.2.1.17). Catalysed by enoyl-CoA hydratase: Pput_2475, Pput_3521; 3-hydroxyacyl-CoA dehydrogenase / enoyl-CoA hydratase / 3-hydroxybutyryl-CoA epimerase / enoyl-CoA isomerase: Pput_3606.
(11) (S)-3-Hydroxydodecanoyl-CoA <=> 3-Oxododecanoyl-CoA. (S)-3-Hydroxydodecanoyl-CoA + NAD+ <=> 3-Oxododecanoyl-CoA + NADH + H+ (R04741, EC 1.1.1.35). Catalysed by 3-hydroxyacyl-CoA dehydrogenase / enoyl-CoA hydratase / 3-hydroxybutyryl-CoA epimerase / enoyl-CoA isomerase: Pput_3606.
(12) 3-Oxododecanoyl-CoA <=> Decanoyl-CoA + Acetyl-CoA. Decanoyl-CoA + Acetyl-CoA <=> CoA + 3-Oxododecanoyl-CoA (R04742, EC 2.3.1.16). Catalysed by acetyl-CoA acyltransferase: Pput_3605.
(13) Decanoyl-CoA => trans-Dec-2-enoyl-CoA. Decanoyl-CoA + FAD <=> trans-Dec-2-enoyl-CoA + FADH2 (R04754, EC 1.3.8.7, 1.3.99.-). Catalysed by acyl-CoA dehydrogenase: Pput_2038, Pput_3258; acyl-CoA dehydrogenase: Pput_3822.
(14) trans-Dec-2-enoyl-CoA <=> (S)-Hydroxydecanoyl-CoA. (S)-Hydroxydecanoyl-CoA <=> trans-Dec-2-enoyl-CoA + H2O (R04744, EC 4.2.1.17). Catalysed by enoyl-CoA hydratase: Pput_2475, Pput_3521; 3-hydroxyacyl-CoA dehydrogenase / enoyl-CoA hydratase / 3-hydroxybutyryl-CoA epimerase / enoyl-CoA isomerase: Pput_3606.
(15) (S)-Hydroxydecanoyl-CoA <=> 3-Oxodecanoyl-CoA. Reaction R04743. No gene is listed for this step.
(16) 3-Oxodecanoyl-CoA <=> Octanoyl-CoA + Acetyl-CoA. Octanoyl-CoA + Acetyl-CoA <=> CoA + 3-Oxodecanoyl-CoA (R03778, EC 2.3.1.16). Catalysed by acetyl-CoA acyltransferase: Pput_3605.
(17) Octanoyl-CoA => trans-Oct-2-enoyl-CoA. Octanoyl-CoA + FAD <=> trans-Oct-2-enoyl-CoA + FADH2 (R03777, EC 1.3.8.7, 1.3.99.-). Catalysed by acyl-CoA dehydrogenase: Pput_2038, Pput_3258; acyl-CoA dehydrogenase: Pput_3822.
(18) trans-Oct-2-enoyl-CoA <=> (S)-3-Hydroxyoctanoyl-CoA. (S)-3-Hydroxyoctanoyl-CoA <=> trans-Oct-2-enoyl-CoA + H2O (R04746, EC 4.2.1.17). Catalysed by enoyl-CoA hydratase: Pput_2475, Pput_3521; 3-hydroxyacyl-CoA dehydrogenase / enoyl-CoA hydratase / 3-hydroxybutyryl-CoA epimerase / enoyl-CoA isomerase: Pput_3606.
(19) (S)-3-Hydroxyoctanoyl-CoA <=> 3-Oxooctanoyl-CoA. (S)-3-Hydroxyoctanoyl-CoA + NAD+ <=> 3-Oxooctanoyl-CoA + NADH + H+ (R04745, EC 1.1.1.35). Catalysed by 3-hydroxyacyl-CoA dehydrogenase / enoyl-CoA hydratase / 3-hydroxybutyryl-CoA epimerase / enoyl-CoA isomerase: Pput_3606.
(20) 3-Oxooctanoyl-CoA <=> Hexanoyl-CoA + Acetyl-CoA. Hexanoyl-CoA + Acetyl-CoA <=> CoA + 3-Oxooctanoyl-CoA (R04747, EC 2.3.1.16). Catalysed by acetyl-CoA acyltransferase: Pput_3605.
(21) Hexanoyl-CoA => trans-Hex-2-enoyl-CoA. Hexanoyl-CoA + FAD <=> trans-Hex-2-enoyl-CoA + FADH2 (R04751, EC 1.3.8.1, 1.3.8.7, 1.3.99.-). Catalysed by butyryl-CoA dehydrogenase: Pput_3522; acyl-CoA dehydrogenase: Pput_2038, Pput_3258; acyl-CoA dehydrogenase: Pput_3822.
(22) trans-Hex-2-enoyl-CoA <=> (S)-Hydroxyhexanoyl-CoA. (S)-Hydroxyhexanoyl-CoA <=> trans-Hex-2-enoyl-CoA + H2O (R04749, EC 4.2.1.17). Catalysed by enoyl-CoA hydratase: Pput_2475, Pput_3521; 3-hydroxyacyl-CoA dehydrogenase / enoyl-CoA hydratase / 3-hydroxybutyryl-CoA epimerase / enoyl-CoA isomerase: Pput_3606.
(23) (S)-Hydroxyhexanoyl-CoA <=> 3-Oxohexanoyl-CoA. (S)-Hydroxyhexanoyl-CoA + NAD+ <=> 3-Oxohexanoyl-CoA + NADH + H+ (R04748, EC 1.1.1.35). Catalysed by 3-hydroxyacyl-CoA dehydrogenase / enoyl-CoA hydratase / 3-hydroxybutyryl-CoA epimerase / enoyl-CoA isomerase: Pput_3606.
(24) 3-Oxohexanoyl-CoA <=> Butanoyl-CoA + Acetyl-CoA. Acetyl-CoA + Butanoyl-CoA <=> CoA + 3-Oxohexanoyl-CoA (R01177, EC 2.3.1.16, 2.3.1.9). Catalysed by acetyl-CoA C-acetyltransferase: Pput_0621, Pput_2009, Pput_2403, Pput_3523, Pput_3690, Pput_4498; acetyl-CoA acyltransferase: Pput_3605.
(25) Butanoyl-CoA <=> Crotonoyl-CoA. Butanoyl-CoA + FAD <=> FADH2 + Crotonoyl-CoA (R01175, EC 1.3.8.1, 1.3.8.7, 1.3.99.-). Catalysed by butyryl-CoA dehydrogenase: Pput_3522; acyl-CoA dehydrogenase: Pput_2038, Pput_3258; acyl-CoA dehydrogenase: Pput_3822.
(26) Crotonoyl-CoA <=> (S)-3-Hydroxybutanoyl-CoA. (S)-3-Hydroxybutanoyl-CoA <=> Crotonoyl-CoA + H2O (R03026, EC 4.2.1.17). Catalysed by enoyl-CoA hydratase: Pput_2475, Pput_3521; 3-hydroxyacyl-CoA dehydrogenase / enoyl-CoA hydratase / 3-hydroxybutyryl-CoA epimerase / enoyl-CoA isomerase: Pput_3606.
(27) (S)-3-Hydroxybutanoyl-CoA <=> Acetoacetyl-CoA. (S)-3-Hydroxybutanoyl-CoA + NAD+ <=> Acetoacetyl-CoA + NADH + H+ (R01975, EC 1.1.1.35). Catalysed by 3-hydroxyacyl-CoA dehydrogenase / enoyl-CoA hydratase / 3-hydroxybutyryl-CoA epimerase / enoyl-CoA isomerase: Pput_3606.
(28) Acetoacetyl-CoA <=> Acetyl-CoA. 2 Acetyl-CoA <=> CoA + Acetoacetyl-CoA (R00238, EC 2.3.1.16, 2.3.1.9). Catalysed by acetyl-CoA C-acetyltransferase: Pput_0621, Pput_2009, Pput_2403, Pput_3523, Pput_3690, Pput_4498; acetyl-CoA acyltransferase: Pput_3605.

## Reaction sequence 3 (genes listed for only part of it)
(1) Acetyl-CoA => Malonyl-CoA. ATP + Acetyl-CoA + HCO3- <=> ADP + Orthophosphate + Malonyl-CoA (R00742, EC 6.4.1.2). Catalysed by acetyl-CoA carboxylase, biotin carboxylase subunit: Pput_0597; acetyl-CoA carboxylase carboxyl transferase subunit alpha: Pput_4170; acetyl-CoA carboxylase carboxyl transferase subunit beta: Pput_3765; acetyl-CoA carboxylase biotin carboxyl carrier protein: Pput_0598.
(2) Malonyl-CoA => Malonyl-[acyl-carrier protein]. Malonyl-CoA + Acyl-carrier protein <=> CoA + Malonyl-[acyl-carrier protein] (R01626, EC 2.3.1.39). Catalysed by [acyl-carrier-protein] S-malonyltransferase: Pput_3801.
(3) From the substrate of step 1: Acetyl-CoA => Acetyl-[acyl-carrier protein]. Reaction R01624. No gene is listed for this step.
(4) Acetyl-[acyl-carrier protein] + Malonyl-[acyl-carrier protein] => Acetoacetyl-[acp]. Reaction R04355 (Pput_1693, Pput_2422, Pput_2974, Pput_2975, Pput_3798), as in step 1 of reaction sequence 1.
  Alternative to steps 3-4: Acetyl-CoA + Malonyl-[acyl-carrier protein] => Acetoacetyl-[acp]. Acetyl-CoA + Malonyl-[acyl-carrier protein] <=> Acetoacetyl-[acp] + CoA + CO2 (R10707, EC 2.3.1.180). Catalysed by 3-oxoacyl-[acyl-carrier-protein] synthase III: Pput_1488.

## Further reactions
  Hexadecanoic acid => Palmitoyl-CoA. ATP + Hexadecanoic acid + CoA <=> AMP + Palmitoyl-CoA + Diphosphate (R01280, EC 6.2.1.3). Catalysed by long-chain-fatty-acid---CoA ligase: Pput_1339, Pput_1340.
  Hexadecanoyl-[acp] => 3-Oxostearoyl-[acp]. Hexadecanoyl-[acp] + Malonyl-[acyl-carrier protein] <=> 3-Oxostearoyl-[acp] + Acyl-carrier protein + CO2 (R07762, EC 2.3.1.179, 2.3.1.41). Catalysed by 3-oxoacyl-[acyl-carrier-protein] synthase I: Pput_1693; 3-oxoacyl-[acyl-carrier-protein] synthase II: Pput_2422, Pput_2974, Pput_2975, Pput_3798.
  3-Oxostearoyl-[acp] => (3R)-3-Hydroxyoctadecanoyl-[acyl-carrier protein]. 3-Oxostearoyl-[acp] + NADPH + H+ <=> (3R)-3-Hydroxyoctadecanoyl-[acyl-carrier protein] + NADP+ (R07763, EC 1.1.1.100). Catalysed by 3-oxoacyl-[acyl-carrier protein] reductase: Pput_0620, Pput_2972, Pput_3177, Pput_3800, Pput_3860.
  (3R)-3-Hydroxyoctadecanoyl-[acyl-carrier protein] => (2E)-Octadecenoyl-[acp]. (3R)-3-Hydroxyoctadecanoyl-[acyl-carrier protein] <=> (2E)-Octadecenoyl-[acp] + H2O (R07764, EC 2.3.1.-, 4.2.1.-). Catalysed by 3-hydroxyacyl-[acyl-carrier-protein] dehydratase: Pput_4175.
  Links Stearoyl-CoA and Oleoyl-CoA. Stearoyl-CoA + 2 Ferrocytochrome b5 + Oxygen + 2 H+ <=> Oleoyl-CoA + 2 Ferricytochrome b5 + 2 H2O (R02222, EC 1.14.19.1). Catalysed by stearoyl-CoA desaturase (Delta-9 desaturase): Pput_0232.

The pathway described above: Fatty acid metabolism - Pseudomonas putida F1
KEGG pathway ppf01212
Class: Pathway map

## Modules complete in this genome
  beta-Oxidation, acyl-CoA synthesis (M00086)
  Fatty acid biosynthesis, initiation (M00082)
  Fatty acid biosynthesis, elongation (M00083)
  beta-Oxidation (M00087)
